AGORA2 Erysipelotrichaceae nov ERR1204057: Ubiquinone and other terpenoid-quinone biosynthesis
Organism: Erysipelotrichaceae nov ERR1204057
13 reactions.

1. Chorismate pyruvate lyase, EC 4.1.3.40
   chorismate => 4-hydroxybenzoate + Pyruvate  (cytosol)

2. Hydroxybenzoate octaprenyltransferase, EC 2.5.1.39
   4-hydroxybenzoate + all-trans-Octaprenyl diphosphate => 3-Octaprenyl-4-hydroxybenzoate + Diphosphate  (cytosol)

3. Octaprenyl-hydroxybenzoate decarboxylase, EC 4.1.1.-
   3-Octaprenyl-4-hydroxybenzoate + H+ => 2-Octaprenylphenol + CO2  (cytosol)

4. 2-Octaprenylphenol hydroxylase (anaerobic)
   2-Octaprenylphenol + 2 ATP + 3 H2O + NAD+ => 2-Octaprenyl-6-hydroxyphenol + 2 ADP + 3 H+ + NADH + 2 phosphate  (cytosol)

5. 2-octaprenyl-6-hydroxyphenol methylase, EC 2.1.1.222, 2.1.1.64
   2-Octaprenyl-6-hydroxyphenol + S-Adenosyl-L-methionine => 2-Octaprenyl-6-methoxyphenol + S-Adenosyl-L-homocysteine + H+  (cytosol)

6. 2-octaprenyl-6-methoxyphenol hydroxylase (anaerobic), EC 1.14.13.-
   2-Octaprenyl-6-methoxyphenol + 2 ATP + 3 H2O + NAD+ => 2-Octaprenyl-6-methoxy-1,4-benzoquinol + 2 ADP + 3 H+ + NADH + 2 phosphate  (cytosol)

7. 2-Octaprenyl-6-methoxy-benzoquinol methylase, EC 2.1.1.201
   2-Octaprenyl-6-methoxy-1,4-benzoquinol + S-Adenosyl-L-methionine => 2-Octaprenyl-3-methyl-6-methoxy- 1,4-benzoquinol + S-Adenosyl-L-homocysteine + H+  (cytosol)

8. 2-Octaprenyl-3-methyl-6-methoxy-1,4-benzoquinol hydroxylase (anaerobic), EC 1.14.13.-
   2-Octaprenyl-3-methyl-6-methoxy- 1,4-benzoquinol + 2 ATP + 3 H2O + NAD+ => 2-Octaprenyl-3-methyl-5-hydroxy-6-methoxy-1,4-benzoquinol + 2 ADP + 3 H+ + NADH + 2 phosphate  (cytosol)

9. 3-Dimethylubiquinonol 3-methyltransferase, EC 2.1.1.64
   2-Octaprenyl-3-methyl-5-hydroxy-6-methoxy-1,4-benzoquinol + S-Adenosyl-L-methionine => S-Adenosyl-L-homocysteine + H+ + Ubiquinol-8  (cytosol)

10. S-adenosylmethione:2-demthylmenaquinone methyltransferase (menaquinone 7), reversed, EC 2.1.1.163
   S-Adenosyl-L-homocysteine + H+ + Menaquinone 7 => 2-Demethylmenaquinone 7 + S-Adenosyl-L-methionine  (cytosol)

11. 1,4-dihydroxy-2-naphthoate polyprenyltransferase, EC 2.5.1.74
   2-Demethylmenaquinone 7 + CO2 + NADH + Diphosphate => 1,4-Dihydroxy-2-naphthoate + all-trans-Heptaprenyl diphosphate + NAD+  (cytosol)

12. 1,4-dihydroxy-2-naphthoate octaprenyltransferase, EC 2.5.1.74
   1,4-Dihydroxy-2-naphthoate + H+ + all-trans-Octaprenyl diphosphate => 2-Demethylmenaquinol 8 + CO2 + Diphosphate  (cytosol)

13. S-adenosylmethione:2-demthylmenaquinole methyltransferase (menaquinone 8), EC 2.1.1.163
   2-Demethylmenaquinol 8 + S-Adenosyl-L-methionine => S-Adenosyl-L-homocysteine + H+ + Menaquinol 8  (cytosol)